EMBL GEMs Intestinibacter bartlettii DSM 16795: Amino acids and related molecules
Organism: Intestinibacter bartlettii DSM 16795
10 reactions and 8 genes.
The model file names no subsystems; reactions are grouped by the subsystem or pathway that their identifiers have in BiGG, VMH, KEGG or MetaCyc, so a group may be only a fragment of its pathway.

- Acetyl-CoA + H2O + 2,3,4,5-Tetrahydrodipicolinate → CoA + N Acetyl L 2 amino 6 oxopimelate in the cytosol. Tetrahydrodipicolinate acetyltransferase (EC 2.3.1.-, 2.3.1.89), encoded by dapD.
- L-Glutamate + N Acetyl L 2 amino 6 oxopimelate → 2-Oxoglutarate + N6 Acetyl LL 2 6 diaminopimelate in the cytosol. Acetyl L L diaminopimelate aminotransferase, no gene assigned.
- H2O + N6 Acetyl LL 2 6 diaminopimelate ⇌ LL-2,6-Diaminoheptanedioate + Acetate in the cytosol. N6 acetyl LL 2 6 diaminoheptanedioate amidohydrolase, encoded by NQ514_RS03610.
- (R)-2,3-Dihydroxy-3-methylpentanoate → H2O + R 2 Oxo 3 methylpentanoate in the cytosol. Dihydroxy acid dehydratase  2 3 dihydroxy 3 methylpentanoate, encoded by ilvD.
- H2O + L-Isoleucine + NAD+ ⇌ H+ + NADH + Ammonium + R 2 Oxo 3 methylpentanoate in the cytosol. Isoleucine dehydrogenase (EC 1.4.1.20, 1.4.1.9), no gene assigned.
- Reduced glutathione + H2O ⇌ Cys-Gly + L-Glutamate in the extracellular space. Gamma glutamyltransferase (EC 3.4.19, 3.4.19.13), encoded by WP_007287457.1.
- L-Glutamate + 3-(Imidazol-4-yl)-2-oxopropyl phosphate → 2-Oxoglutarate + H+ + L-Histidinol phosphate in the cytosol. Histidinol phosphate transaminase (EC 2.6.1.9), encoded by hisH or NQ514_RS06920.
- H2O + 4-Imidazolone-5-propanoate → N-Formimidoyl-L-glutamate in the cytosol. Imidazolonepropionase (EC 3.5.2, 3.5.2.7), encoded by hutI.
- H+ + H2O + 1-(5-Phosphoribosyl)-AMP → 1-(5-Phosphoribosyl)-5-[(5-phosphoribosylamino)methylideneamino]imidazole-4-carboxamide in the cytosol. Phosphoribosyl AMP cyclohydrolase (EC 3.5.4.19), encoded by WP_007286739.1.
- O-Succinyl-L-homoserine + Methanethiol → H+ + L-Methionine + Succinate in the cytosol. O succinylhomoserine lyase  methanethiol (EC 4.2.99.9), no gene assigned.